The Consensus Genome-Scale Metabolic Model of Yeast (hongzhonglu/digital_cell_course): C5-branched dibasic acid metabolism
Organism: Saccharomyces cerevisiae S288C
3 reactions and 1 gene.

- cis-aconitate <-> trans-aconitate in the mitochondrion. spontaneous cis-aconitate(3-) to trans-aconitate, no gene assigned. PMID 11329290. KEGG R02244; MetaNetX MNXR95382.
- cis-aconitate <-> trans-aconitate in the cytoplasm. spontaneous cis-aconitate(3-) to trans-aconitate, no gene assigned. PMID 11329290. KEGG R02244; MetaNetX MNXR95382.
- 4-hydroxy-4-methyl-2-oxoglutarate <-> 2 pyruvate in the cytoplasm. 4-hydroxy-4-methyl-2-oxoglutarate pyruvate-lyase (pyruvate-forming) (EC 4.1.3.17, 4.1.1.3), encoded by YER010C. KEGG R00008; MetaNetX MNXR106336. added after new annotation (PR #142)